One subsystem of AGORA 1.03 Yersinia enterocolitica subsp. enterocolitica 8081, a genome-scale metabolic model of Yersinia enterocolitica subsp. enterocolitica 8081: 14 reactions and 11 genes.

reaction | equation | compartment | EC | gene rule | PMID
5-Hydroxy-L-Tryptophan Decarboxy-Lyase | 5-hydroxy-L-tryptophan + H+ => CO2 + serotonin(1+) | cytosol | 4.1.1.28 | g.26596.CDS.656 | -
5-Hydroxykynurenamine Decarboxy-Lyase | 5-hydroxykynurenine + H+ => 5-Hydroxykynurenamine + CO2 | cytosol | 4.1.1.28 | g.26596.CDS.656 | -
Acetyl Coenzyme A C-Acetyltransferase | 2 Acetyl-CoA <=> Acetoacetyl-CoA + CoA | cytosol | 2.3.1.9 | (g.26596.CDS.1570 or g.26596.CDS.554) or g.26596.CDS.554 | -
anthranilate synthase | chorismate + L-glutamine => anthranilate + L-glutamate(1-) + H+ + pyruvate | cytosol | 4.1.3.27 | 393305.7.peg.2374 or 393305.7.peg.2375 | -
anthranilate phosphoribosyltransferase | anthranilate + 5-Phospho-alpha-D-ribose 1-diphosphate => Diphosphate + N-(5-Phospho-D-ribosyl)anthranilate | cytosol | 2.4.2.18 | 393305.7.peg.2376 | -
phosphoribosylanthranilate isomerase | N-(5-Phospho-D-ribosyl)anthranilate <=> 1-(2-Carboxyphenylamino)-1-deoxy-D-ribulose 5-phosphate | cytosol | 5.3.1.24 | 393305.7.peg.2377 | -
indole-3-glycerol-phosphate synthase | 1-(2-Carboxyphenylamino)-1-deoxy-D-ribulose 5-phosphate + H+ => C-(3-Indolyl)-glycerol 3-phosphate + CO2 + H2O | cytosol | 4.1.1.48 | 393305.7.peg.2377 | -
tryptophan synthase (indoleglycerol phosphate) | C-(3-Indolyl)-glycerol 3-phosphate + L-serine => Glyceraldehyde 3-phosphate + H2O + L-tryptophan | cytosol | 4.2.1.20 | 393305.7.peg.2378 or 393305.7.peg.2379 | -
L-Tryptophan Decarboxy-Lyase | H+ + L-tryptophan => CO2 + tryptaminium | cytosol | 4.1.1.28 | g.26596.CDS.656 | -
Tryptophanase (L-tryptophan) irreversible | H2O + L-tryptophan => Indole + Ammonium + pyruvate | cytosol | - | g.26596.CDS.391 | -
tryptophan synthase (indole) | Indole + L-serine => H2O + L-tryptophan | cytosol | 4.2.1.122, 4.2.1.20 | 393305.7.peg.2378 or 393305.7.peg.2379 | -
tryptophan transaminase | 2-Oxoglutarate + L-tryptophan <=> L-glutamate(1-) + Indolepyruvate | cytosol | 2.6.1.27 | 393305.7.peg.2940 | -
tryptophan synthase (indoleglycerol phosphate) | C-(3-Indolyl)-glycerol 3-phosphate => Glyceraldehyde 3-phosphate + Indole | cytosol | 4.1.2.8, 4.2.1.20 | 393305.7.peg.2378 or 393305.7.peg.2379 | -
anthranilate synthase 2 | chorismate + Ammonium => anthranilate + H2O + H+ + pyruvate | cytosol | 4.1.3.27 | 393305.7.peg.2374 or 393305.7.peg.2375 | -

Genes: g.26596.CDS.656, g.26596.CDS.1570, g.26596.CDS.554, 393305.7.peg.2376, 393305.7.peg.2374, 393305.7.peg.2375, 393305.7.peg.2377, g.26596.CDS.391, 393305.7.peg.2378, 393305.7.peg.2379, 393305.7.peg.2940

Subsystem: Tryptophan metabolism